AGORA 1.03 Staphylococcus hominis subsp. hominis C80: Vitamin B2 metabolism
Organism: Staphylococcus hominis subsp. hominis C80
14 reactions and 13 genes.

1. 3,4-Dihydroxy-2-butanone-4-phosphate synthase (DB4PS), EC 4.1.99.12
   D-ribulose 5-phosphate(2-) -> 3,4-dihydroxy-2-butanone 4-phosphate + Formate + H+  (cytosol)
   Genes: 435837.3.peg.1174

2. riboflavin synthase (RBFSa), EC 2.5.1.78, 2.5.1.9
   4-(1-D-Ribitylamino)-5-aminouracil + 3,4-dihydroxy-2-butanone 4-phosphate -> 6,7-Dimethyl-8-(1-D-ribityl)lumazine + 2 H2O + phosphate  (cytosol)
   Genes: 435837.3.peg.1175

3. riboflavin synthase (RBFSb), EC 2.5.1.9
   2 6,7-Dimethyl-8-(1-D-ribityl)lumazine -> 4-(1-D-Ribitylamino)-5-aminouracil + Riboflavin  (cytosol)
   Genes: 435837.3.peg.1173

4. flavin reductase (NAD) (FLVRx), EC 1.5.1.36, 1.5.1.41
   H+ + NADH + Riboflavin -> NAD+ + Reduced riboflavin  (cytosol)
   Genes: g.1455.peg.753

5. Riboflavin Kinase (RBFK), EC 2.7.1.26
   ATP + Riboflavin -> ADP + FMN + H+  (cytosol)
   Genes: 435837.3.peg.1613

6. FMN Adenylyltransferase (FMNAT), EC 2.7.7.2
   ATP + FMN + H+ -> FAD + Diphosphate  (cytosol)
   Genes: 435837.3.peg.1613

7. Ferroxidase (FERO), EC 1.16.3.1
   4 Fe2+ + 4 H+ + O2 -> 4 Fe3+ + 2 H2O  (cytosol)
   Genes: g.1455.peg.1043

8. GTP cyclohydrolase II (GTPCII)
   GTP + 3 H2O -> 2,5-Diamino-6-hydroxy-4-(5-phosphoribosylamino)-pyrimidine + Formate + 2 H+ + Diphosphate  (cytosol)
   Genes: g.1455.peg.517

9. diaminohydroxyphosphoribosylaminopyrimidine deaminase (DHPPDA)
   2,5-Diamino-6-hydroxy-4-(5-phosphoribosylamino)-pyrimidine + H2O + H+ -> 5-Amino-6-(5-phosphoribosylamino)uracil + Ammonium  (cytosol)
   Genes: g.1455.peg.241 and g.1455.peg.241

10. 5-amino-6-(5-phosphoribosylamino)uracil reductase (APRAUR), EC 1.1.1.193
   5-Amino-6-(5-phosphoribosylamino)uracil + H+ + NADPH -> 5-Amino-6-(5-phosphoribitylamino)uracil + NADP+  (cytosol)
   Genes: 435837.3.peg.1172

11. GTP cyclohydrolase II (25drapp) (GTPCII2), EC 3.5.4.25
   GTP + 3 H2O -> 2,5-Diamino-6-(ribosylamino)-4-(3H)-pyrimidinone 5-phosphate + Formate + 2 H+ + Diphosphate  (cytosol)
   Genes: 435837.3.peg.1174

12. diaminohydroxyphosphoribosylaminopryrimidine deaminase (25drapp) (DHPPDA2), EC 3.5.4.26
   2,5-Diamino-6-(ribosylamino)-4-(3H)-pyrimidinone 5-phosphate + H2O + H+ -> 5-Amino-6-(5-phosphoribosylamino)uracil + Ammonium  (cytosol)
   Genes: 435837.3.peg.1172

13. GTP diphosphokinase (GTPDPK), EC 2.7.6.5
   ATP + GTP -> AMP + Guanosine 3-diphosphate 5-triphosphate + H+  (cytosol)
   Genes: g.1455.peg.90 or (g.1455.peg.1445 or g.1455.peg.112)

14. 5-Nucleotidase (dTMP) (NTD5_a), EC 3.1.3.35, 3.1.3.5, 3.1.3.89
   H2O + NMN -> phosphate + N-Ribosylnicotinamide  (cytosol)
   Genes: g.1455.peg.140

Genes: 435837.3.peg.1172, 435837.3.peg.1174, g.1455.peg.241, g.1455.peg.1043, g.1455.peg.753, 435837.3.peg.1613, g.1455.peg.517, g.1455.peg.90, g.1455.peg.1445, g.1455.peg.112, g.1455.peg.140, 435837.3.peg.1175, 435837.3.peg.1173